Valine, leucine and isoleucine degradation in Lactobacillus parabuchneri FAM21731
Subsystem of EMBL GEMs Lactobacillus parabuchneri FAM21731, a genome-scale metabolic model of Lactobacillus parabuchneri FAM21731. It holds 3 reactions and 1 gene.
The model file names no subsystems; reactions are grouped by the subsystem or pathway that their identifiers have in BiGG, VMH, KEGG or MetaCyc, so a group may be only a fragment of its pathway.

reaction | equation | compartment | EC | gene rule | PMID
ECOAH9ir: 2 Methylprop 2 enoyl CoA  2 Methylbut 2 enoyl CoA | H2O + Trans-2-Methylbut-2-enoyl-CoA ⇌ (S)-3-Hydroxy-2-methylbutyryl-CoA | cytosol | 4.2.1.17 | - | -
HACD9: 3 hydroxyacyl CoA dehydrogenase  2 Methylacetoacetyl CoA | NAD+ + (S)-3-Hydroxy-2-methylbutyryl-CoA ⇌ H+ + NADH + 2-Methyl-3-acetoacetyl-CoA | cytosol | 1.1.1.35 | - | -
MACCOAT: 2-Methylacetyl-CoA thiolase | CoA + 2-Methyl-3-acetoacetyl-CoA → Acetyl-CoA + Propanoyl-CoA | cytosol | 2.3.1.9 | ILQ00_RS05775 [WP_075141168_1] | -